One subsystem of AGORA2 Escherichia coli 88 1467, a genome-scale metabolic model of Escherichia coli 88 1467, version 2.01: 4 reactions and 7 genes.

1. 4 hydroxybenzoate carboxy lyase phenol forming
   4-hydroxybenzoate + H+ <-> CO2 + Phenol  (cytosol)
   Genes: BD99_RS01000
   MetaNetX MNXR7063

2. 4-Nitrophenyl phosphate phosphohydrolase, EC 3.1.3.1, 3.1.3.2, 3.1.3.41
   4-nitrophenyl phosphate(2-) + H2O -> H+ + phosphate + 4-Hydroxynitrobenzene, p-Nitrophenol  (cytosol)
   Genes: (BD99_RS21865 or WP_001301493.1) or (WP_000114286.1 or WP_000985542.1)
   MetaNetX MNXR6332

3. ATP:anthranilate N-adenylyltransferase
   anthranilate + ATP <-> N-Adenylylanthranilate + Diphosphate  (cytosol)
   Genes: BD99_RS23195

4. Acylamide aminohydrolase, EC 3.5.1.4
   Benzamide + H2O -> benzoate + Ammonium  (cytosol)
   Genes: BD99_RS22770
   MetaNetX MNXR93869

Genes: BD99_RS01000, BD99_RS21865, WP_001301493.1, WP_000114286.1, WP_000985542.1, BD99_RS23195, BD99_RS22770

Subsystem: Aminobenzoate degradation